L-lysine biosynthesis VI in [Clostridium] innocuum
Subsystem of Clostridium_innocuum_HFG2 (aitorres2/Analysis-of-Metabolic-Interactions-in-a-Synthetic-Consortium-Including-Butyrogenic-Gut-Microbes), a genome-scale metabolic model of [Clostridium] innocuum. It holds 8 reactions and 5 genes.

1. ATP:L-aspartate 4-phosphotransferase (rxn00337_c0), EC 2.7.2.4
   ATP + L-Aspartate <-> ADP + 4-Phospho-L-aspartate  (cytosol)
   Genes: contig_19_87532_88704

2. L-Aspartate-4-semialdehyde:NADP+ oxidoreductase (phosphorylating) (rxn01643_c0), EC 1.2.1.11
   Phosphate + NADP + L-Aspartate4-semialdehyde <-> H+ + NADPH + 4-Phospho-L-aspartate  (cytosol)
   Genes: contig_53_7136_8131

3. L-Aspartate-4-semialdehyde hydro-lyase (adding pyruvate and cyclizing) (rxn01644_c0), EC 4.3.3.7, 4.2.1.52
   Pyruvate + L-Aspartate4-semialdehyde -> H2O + H+ + (2S,4S)-4-Hydroxy-2,3,4,5-tetrahydrodipicolinate  (cytosol)
   Genes: contig_19_89548_90384

4. 2,3,4,5-Tetrahydrodipicolinate:NAD+ oxidoreductase (rxn02928_c0), EC 1.17.1.8, 1.3.1.26
   H+ + NADH + (2S,4S)-4-Hydroxy-2,3,4,5-tetrahydrodipicolinate -> H2O + NAD + tetrahydrodipicolinate  (cytosol)

5. 2,3,4,5-Tetrahydrodipicolinate:NADP+ oxidoreductase (rxn02929_c0), EC 1.17.1.8, 1.3.1.26
   H+ + NADPH + (2S,4S)-4-Hydroxy-2,3,4,5-tetrahydrodipicolinate -> H2O + NADP + tetrahydrodipicolinate  (cytosol)

6. LL-2,6-Diaminoheptanedioate 2-epimerase (rxn01974_c0), EC 5.1.1.7
   LL-2,6-Diaminopimelate <-> meso-2,6-Diaminopimelate  (cytosol)

7. meso-2,6-diaminoheptanedioate carboxy-lyase (L-lysine-forming) (rxn00313_c0), EC 4.1.1.20
   H+ + meso-2,6-Diaminopimelate -> CO2 + L-Lysine  (cytosol)
   Genes: contig_19_86258_87505

8. LL-2,6-diaminoheptanedioate:2-oxoglutarate aminotransferase (rxn07441_c0), EC 2.6.1.83
   2-Oxoglutarate + LL-2,6-Diaminopimelate -> H2O + H+ + L-Glutamate + tetrahydrodipicolinate  (cytosol)
   Genes: contig_9_307108_305942